One subsystem of 378_genome (pavan-kumar-s/community_modelling), a genome-scale metabolic model of an organism or community that the file does not name: 8 reactions and 1 gene.

- ATP + L-Glutamate + 10-Formyltetrahydrofolate → H+ + ADP + Phosphate + 10-Formyl-THF-L-glutamate in the cytosol. 10-Formyltetrahydrofolate:L-glutamate ligase (ADP-forming) (EC 6.3.2.12), no gene assigned.
- ATP + L-Glutamate + Dihydropteroate → H+ + ADP + Phosphate + Dihydrofolate in the cytosol. 7,8-dihydropteroate:L-glutamate ligase (ADP-forming) (EC 6.3.2.12), no gene assigned.
- NAD + Tetrahydrofolate ⇌ H+ + NADH + Dihydrofolate in the cytosol. 5,6,7,8-Tetrahydrofolate:NAD+ oxidoreductase (EC 1.5.1.3, 1.5.1.4), encoded by NODE_3_286032_287192.
- NADP + Tetrahydrofolate ⇌ H+ + NADPH + Dihydrofolate in the cytosol. 5,6,7,8-Tetrahydrofolate:NADP+ oxidoreductase (EC 1.5.1.3, 1.5.1.4), encoded by NODE_3_286032_287192.
- NAD + Dihydrofolate ⇌ H+ + NADH + Folate in the cytosol. Dihydrofolate:NAD+ oxidoreductase (EC 1.5.1.3, 1.5.1.4), encoded by NODE_3_286032_287192.
- H+ + NADPH + Folate → NADP + Dihydrofolate in the cytosol. Dihydrofolate:NADP+ oxidoreductase (EC 1.5.1.3, 1.5.1.4), encoded by NODE_3_286032_287192.
- 2 H+ + 2 NADPH + Folate → 2 NADP + Tetrahydrofolate in the cytosol. 5,6,7,8-tetrahydrofolate:NADP+ oxidoreductase (EC 1.5.1.3, 1.5.1.4), encoded by NODE_3_286032_287192.
- 2 H+ + 2 NADH + Folate → 2 NAD + Tetrahydrofolate in the cytosol. 5,6,7,8-Tetrahydrofolate:NAD+ oxidoreductase (EC 1.5.1.3, 1.5.1.4), encoded by NODE_3_286032_287192.

Subsystem: tetrahydrofolate biosynthesis